iCHO1766 (KontoravdiLab/Bilevel-strain-design): KERATAN SULFATE SYNTHESIS
Organism: an organism or community that the file does not name
59 reactions and 21 genes.

reaction | equation | compartment | EC | gene rule | PMID
beta-galactoside alpha-2,3-sialyltransferase (core 2) | CMP-N-acetyl-beta-neuraminate(2-) + Core 2 → proton + CMP + keratan sulfate II biosynthesis, precursor 1 | Golgi apparatus | - | (100689440) or (100754088) or (100767717) | -
beta-N-acetylglucosaminylglycopeptide beta-1,4-galactosyltransferase, Golgi | UDP-D-galactose(2-) + keratan sulfate II biosynthesis, precursor 1 → proton + UDP + keratan sulfate II biosynthesis, precursor 2 | Golgi apparatus | - | (100689347) or (100689430) or (100689346) or (100689434) | -
N-acetyllactosaminide beta-1,3-N-acetylglucosaminyltransferase, Golgi apparatus | UDP-N-acetyl-alpha-D-glucosamine(2-) + keratan sulfate II biosynthesis, precursor 2 → proton + UDP + keratan sulfate II biosynthesis, precursor 3 | Golgi apparatus | - | (100766691) or (100769077) or (100762253) or (100760456) or (100751193) or (100773213) or (103161689) or (103160327) | -
beta-N-acetylglucosaminylglycopeptide beta-1,4-galactosyltransferase, Golgi | UDP-D-galactose(2-) + keratan sulfate II biosynthesis, precursor 3 → proton + UDP + keratan sulfate II biosynthesis, precursor 4 | Golgi apparatus | - | (100689347) or (100689430) or (100689346) or (100689434) | -
N-acetyllactosaminide beta-1,3-N-acetylglucosaminyltransferase, Golgi apparatus | UDP-N-acetyl-alpha-D-glucosamine(2-) + keratan sulfate II biosynthesis, precursor 4 → proton + UDP + keratan sulfate II biosynthesis, precursor 5 | Golgi apparatus | - | (100766691) or (100769077) or (100762253) or (100760456) or (100751193) or (100773213) or (103161689) or (103160327) | -
galactose/N-acetylglucosamine 6-O-sulfotransferase, Golgi apparatus | 3'-Phosphoadenosine 5'-phosphosulfate; (2R,3S,4R,5R)-5-(6-amino-9H-purin-9-yl)-4-hydroxy-2-({[(sulfonatooxy)phosphinato]oxy}methyl)oxolan-3-yl phosphate + keratan sulfate II biosynthesis, precursor 5 → proton + adenosine 3',5'-bismonophosphate(4-) + keratan sulfate II biosynthesis, precursor 6 | Golgi apparatus | - | (100767419) or (100759418) or (100770004) or (100770004) | -
beta-N-acetylglucosaminylglycopeptide beta-1,4-galactosyltransferase, Golgi | UDP-D-galactose(2-) + keratan sulfate II biosynthesis, precursor 6 → proton + UDP + keratan sulfate II biosynthesis, precursor 7 | Golgi apparatus | - | (100689347) or (100689430) or (100689346) or (100689434) | -
N-acetyllactosaminide beta-1,3-N-acetylglucosaminyltransferase, Golgi apparatus | UDP-N-acetyl-alpha-D-glucosamine(2-) + keratan sulfate II biosynthesis, precursor 7 → proton + UDP + keratan sulfate II biosynthesis, precursor 8 | Golgi apparatus | - | (100766691) or (100769077) or (100762253) or (100760456) or (100751193) or (100773213) or (103161689) or (103160327) | -
galactose/N-acetylglucosamine 6-O-sulfotransferase, Golgi apparatus | 3'-Phosphoadenosine 5'-phosphosulfate; (2R,3S,4R,5R)-5-(6-amino-9H-purin-9-yl)-4-hydroxy-2-({[(sulfonatooxy)phosphinato]oxy}methyl)oxolan-3-yl phosphate + keratan sulfate II biosynthesis, precursor 8 → proton + adenosine 3',5'-bismonophosphate(4-) + keratan sulfate II biosynthesis, precursor 9 | Golgi apparatus | - | (100767419) or (100759418) or (100770004) or (100770004) | -
beta-N-acetylglucosaminylglycopeptide beta-1,4-galactosyltransferase, Golgi | UDP-D-galactose(2-) + keratan sulfate II biosynthesis, precursor 9 → proton + UDP + keratan sulfate II biosynthesis, precursor 10 | Golgi apparatus | - | (100689347) or (100689430) or (100689346) or (100689434) | -
galactose/N-acetylglucosamine 6-O-sulfotransferase, Golgi apparatus | 3'-Phosphoadenosine 5'-phosphosulfate; (2R,3S,4R,5R)-5-(6-amino-9H-purin-9-yl)-4-hydroxy-2-({[(sulfonatooxy)phosphinato]oxy}methyl)oxolan-3-yl phosphate + keratan sulfate II biosynthesis, precursor 10 → proton + adenosine 3',5'-bismonophosphate(4-) + keratan sulfate II (core 2-linked) | Golgi apparatus | - | (100774066) or (100758880) | -
beta-N-acetylglucosaminylglycopeptide beta-1,4-galactosyltransferase, Golgi | 2 UDP-D-galactose(2-) + Core 4 → 2 proton + 2 UDP + keratan sulfate II biosynthesis, precursor 1 | Golgi apparatus | - | (100689347) or (100689430) or (100689346) or (100689434) | -
beta-galactoside alpha-2,3-sialyltransferase | CMP-N-acetyl-beta-neuraminate(2-) + keratan sulfate II biosynthesis, precursor 1 → proton + CMP + keratan sulfate II boisynthesis, precursor 2 | Golgi apparatus | - | (100689440) or (100754088) or (100767717) | -
N-acetyllactosaminide beta-1,3-N-acetylglucosaminyltransferase, Golgi apparatus | UDP-N-acetyl-alpha-D-glucosamine(2-) + keratan sulfate II boisynthesis, precursor 2 → proton + UDP + keratan sulfate II biosynthesis, precursor 3 | Golgi apparatus | - | (100766691) or (100769077) or (100762253) or (100760456) or (100751193) or (100773213) or (103161689) or (103160327) | -
beta-N-acetylglucosaminylglycopeptide beta-1,4-galactosyltransferase, Golgi | UDP-D-galactose(2-) + keratan sulfate II biosynthesis, precursor 3 → proton + UDP + keratan sulfate II biosynthesis, precursor 4 | Golgi apparatus | - | (100689347) or (100689430) or (100689346) or (100689434) | -
N-acetyllactosaminide beta-1,3-N-acetylglucosaminyltransferase, Golgi apparatus | UDP-N-acetyl-alpha-D-glucosamine(2-) + keratan sulfate II biosynthesis, precursor 4 → proton + UDP + keratan sulfate II biosynthesis, precursor 5 | Golgi apparatus | - | (100766691) or (100769077) or (100762253) or (100760456) or (100751193) or (100773213) or (103161689) or (103160327) | -
galactose/N-acetylglucosamine 6-O-sulfotransferase, Golgi apparatus | 3'-Phosphoadenosine 5'-phosphosulfate; (2R,3S,4R,5R)-5-(6-amino-9H-purin-9-yl)-4-hydroxy-2-({[(sulfonatooxy)phosphinato]oxy}methyl)oxolan-3-yl phosphate + keratan sulfate II biosynthesis, precursor 5 → proton + adenosine 3',5'-bismonophosphate(4-) + keratan sulfate II biosynthesis, precursor 6 | Golgi apparatus | - | (100767419) or (100759418) or (100770004) or (100770004) | -
beta-N-acetylglucosaminylglycopeptide beta-1,4-galactosyltransferase, Golgi | UDP-D-galactose(2-) + keratan sulfate II biosynthesis, precursor 6 → proton + UDP + keratan sulfate II biosynthesis, precursor 7 | Golgi apparatus | - | (100689347) or (100689430) or (100689346) or (100689434) | -
N-acetyllactosaminide beta-1,3-N-acetylglucosaminyltransferase, Golgi apparatus | UDP-N-acetyl-alpha-D-glucosamine(2-) + keratan sulfate II biosynthesis, precursor 7 → proton + UDP + keratan sulfate II biosynthesis, precursor 8 | Golgi apparatus | - | (100766691) or (100769077) or (100762253) or (100760456) or (100751193) or (100773213) or (103161689) or (103160327) | -
galactose/N-acetylglucosamine 6-O-sulfotransferase, Golgi apparatus | 3'-Phosphoadenosine 5'-phosphosulfate; (2R,3S,4R,5R)-5-(6-amino-9H-purin-9-yl)-4-hydroxy-2-({[(sulfonatooxy)phosphinato]oxy}methyl)oxolan-3-yl phosphate + keratan sulfate II biosynthesis, precursor 8 → proton + adenosine 3',5'-bismonophosphate(4-) + keratan sulfate II biosynthesis, precursor 9 | Golgi apparatus | - | (100767419) or (100759418) or (100770004) or (100770004) | -
beta-N-acetylglucosaminylglycopeptide beta-1,4-galactosyltransferase, Golgi | UDP-D-galactose(2-) + keratan sulfate II biosynthesis, precursor 9 → proton + UDP + keratan sulfate II biosynthesis, precursor 10 | Golgi apparatus | - | (100689347) or (100689430) or (100689346) or (100689434) | -
galactose/N-acetylglucosamine 6-O-sulfotransferase, Golgi apparatus | 3'-Phosphoadenosine 5'-phosphosulfate; (2R,3S,4R,5R)-5-(6-amino-9H-purin-9-yl)-4-hydroxy-2-({[(sulfonatooxy)phosphinato]oxy}methyl)oxolan-3-yl phosphate + keratan sulfate II biosynthesis, precursor 10 → proton + adenosine 3',5'-bismonophosphate(4-) + keratan sulfate II (core 4-linked) | Golgi apparatus | - | (100774066) or (100758880) | -
beta-galactoside alpha-2,3-sialyltransferase (complex N-glycan) | {[galactosyl-(1,4)-N-Acetyl-glucosaminyl-(1,2)-mannosyl-(1,3)-],[N-acetyl-glucosaminyl-(1,2)-mannosyl-(1,6)-]mannosyl-(1,4)-N-acetyl-glucosaminyl-(1,4)-[fucosyl-(1,6)]-N-acetyl-glucosaminyl}asparagine + CMP-N-acetyl-beta-neuraminate(2-) → proton + CMP + keratan sulfate I biosynthesis, precursor 1 | Golgi apparatus | - | 100689187 | -
N-acetyllactosaminide beta-1,3-N-acetylglucosaminyltransferase, Golgi apparatus | UDP-N-acetyl-alpha-D-glucosamine(2-) + keratan sulfate I biosynthesis, precursor 1 → proton + UDP + keratan sulfate I biosynthesis, precursor 2 | Golgi apparatus | - | (100766691) or (100769077) or (100762253) or (100760456) or (100751193) or (100773213) or (103161689) or (103160327) | -
beta-N-acetylglucosaminylglycopeptide beta-1,4-galactosyltransferase, Golgi | UDP-D-galactose(2-) + keratan sulfate I biosynthesis, precursor 2 → proton + UDP + keratan sulfate I biosynthesis, precursor 3 | Golgi apparatus | - | (100689347) or (100689430) or (100689346) or (100689434) | -
N-acetyllactosaminide beta-1,3-N-acetylglucosaminyltransferase, Golgi apparatus | UDP-N-acetyl-alpha-D-glucosamine(2-) + keratan sulfate I biosynthesis, precursor 3 → proton + UDP + keratan sulfate I biosynthesis, precursor 4 | Golgi apparatus | - | (100766691) or (100769077) or (100762253) or (100760456) or (100751193) or (100773213) or (103161689) or (103160327) | -
galactose/N-acetylglucosamine 6-O-sulfotransferase, Golgi apparatus | 3'-Phosphoadenosine 5'-phosphosulfate; (2R,3S,4R,5R)-5-(6-amino-9H-purin-9-yl)-4-hydroxy-2-({[(sulfonatooxy)phosphinato]oxy}methyl)oxolan-3-yl phosphate + keratan sulfate I biosynthesis, precursor 4 → proton + adenosine 3',5'-bismonophosphate(4-) + keratan sulfate I biosynthesis, precursor 5 | Golgi apparatus | - | (100767419) or (100759418) or (100770004) or (100770004) | -
beta-N-acetylglucosaminylglycopeptide beta-1,4-galactosyltransferase, Golgi | UDP-D-galactose(2-) + keratan sulfate I biosynthesis, precursor 5 → proton + UDP + keratan sulfate I biosynthesis, precursor 6 | Golgi apparatus | - | (100689347) or (100689430) or (100689346) or (100689434) | -
N-acetyllactosaminide beta-1,3-N-acetylglucosaminyltransferase, Golgi apparatus | UDP-N-acetyl-alpha-D-glucosamine(2-) + keratan sulfate I biosynthesis, precursor 6 → proton + UDP + keratan sulfate I biosynthesis, precursor 7 | Golgi apparatus | - | (100766691) or (100769077) or (100762253) or (100760456) or (100751193) or (100773213) or (103161689) or (103160327) | -
galactose/N-acetylglucosamine 6-O-sulfotransferase, Golgi apparatus | 3'-Phosphoadenosine 5'-phosphosulfate; (2R,3S,4R,5R)-5-(6-amino-9H-purin-9-yl)-4-hydroxy-2-({[(sulfonatooxy)phosphinato]oxy}methyl)oxolan-3-yl phosphate + keratan sulfate I biosynthesis, precursor 7 → proton + adenosine 3',5'-bismonophosphate(4-) + keratan sulfate I biosynthesis, precursor 8 | Golgi apparatus | - | (100767419) or (100759418) or (100770004) or (100770004) | -
beta-N-acetylglucosaminylglycopeptide beta-1,4-galactosyltransferase, Golgi | UDP-D-galactose(2-) + keratan sulfate I biosynthesis, precursor 8 → proton + UDP + keratan sulfate I biosynthesis, precursor 9 | Golgi apparatus | - | (100689347) or (100689430) or (100689346) or (100689434) | -
N-acetyllactosaminide beta-1,3-N-acetylglucosaminyltransferase, Golgi apparatus | UDP-N-acetyl-alpha-D-glucosamine(2-) + keratan sulfate I biosynthesis, precursor 9 → proton + UDP + keratan sulfate I biosynthesis, precursor 10 | Golgi apparatus | - | (100766691) or (100769077) or (100762253) or (100760456) or (100751193) or (100773213) or (103161689) or (103160327) | -
galactose/N-acetylglucosamine 6-O-sulfotransferase, Golgi apparatus | 3'-Phosphoadenosine 5'-phosphosulfate; (2R,3S,4R,5R)-5-(6-amino-9H-purin-9-yl)-4-hydroxy-2-({[(sulfonatooxy)phosphinato]oxy}methyl)oxolan-3-yl phosphate + keratan sulfate I biosynthesis, precursor 10 → proton + adenosine 3',5'-bismonophosphate(4-) + keratan sulfate I biosynthesis, precursor 11 | Golgi apparatus | - | (100767419) or (100759418) or (100770004) or (100770004) | -
beta-N-acetylglucosaminylglycopeptide beta-1,4-galactosyltransferase, Golgi | UDP-D-galactose(2-) + keratan sulfate I biosynthesis, precursor 11 → proton + UDP + keratan sulfate I biosynthesis, precursor 12 | Golgi apparatus | - | (100689347) or (100689430) or (100689346) or (100689434) | -
N-acetyllactosaminide beta-1,3-N-acetylglucosaminyltransferase, Golgi apparatus | UDP-N-acetyl-alpha-D-glucosamine(2-) + keratan sulfate I biosynthesis, precursor 12 → proton + UDP + keratan sulfate I biosynthesis, precursor 13 | Golgi apparatus | - | (100766691) or (100769077) or (100762253) or (100760456) or (100751193) or (100773213) or (103161689) or (103160327) | -
galactose/N-acetylglucosamine 6-O-sulfotransferase, Golgi apparatus | 3'-Phosphoadenosine 5'-phosphosulfate; (2R,3S,4R,5R)-5-(6-amino-9H-purin-9-yl)-4-hydroxy-2-({[(sulfonatooxy)phosphinato]oxy}methyl)oxolan-3-yl phosphate + keratan sulfate I biosynthesis, precursor 13 → proton + adenosine 3',5'-bismonophosphate(4-) + keratan sulfate I biosynthesis, precursor 14 | Golgi apparatus | - | (100767419) or (100759418) or (100770004) or (100770004) | -
beta-N-acetylglucosaminylglycopeptide beta-1,4-galactosyltransferase, Golgi | UDP-D-galactose(2-) + keratan sulfate I biosynthesis, precursor 14 → proton + UDP + keratan sulfate I biosynthesis, precursor 15 | Golgi apparatus | - | (100689347) or (100689430) or (100689346) or (100689434) | -
N-acetyllactosaminide beta-1,3-N-acetylglucosaminyltransferase, Golgi apparatus | UDP-N-acetyl-alpha-D-glucosamine(2-) + keratan sulfate I biosynthesis, precursor 15 → proton + UDP + keratan sulfate I biosynthesis, precursor 16 | Golgi apparatus | - | (100766691) or (100769077) or (100762253) or (100760456) or (100751193) or (100773213) or (103161689) or (103160327) | -
galactose/N-acetylglucosamine 6-O-sulfotransferase, Golgi apparatus | 3'-Phosphoadenosine 5'-phosphosulfate; (2R,3S,4R,5R)-5-(6-amino-9H-purin-9-yl)-4-hydroxy-2-({[(sulfonatooxy)phosphinato]oxy}methyl)oxolan-3-yl phosphate + keratan sulfate I biosynthesis, precursor 16 → proton + adenosine 3',5'-bismonophosphate(4-) + keratan sulfate I biosynthesis, precursor 17 | Golgi apparatus | - | (100767419) or (100759418) or (100770004) or (100770004) | -
beta-N-acetylglucosaminylglycopeptide beta-1,4-galactosyltransferase, Golgi | UDP-D-galactose(2-) + keratan sulfate I biosynthesis, precursor 17 → proton + UDP + keratan sulfate I biosynthesis, precursor 18 | Golgi apparatus | - | (100689347) or (100689430) or (100689346) or (100689434) | -
N-acetyllactosaminide beta-1,3-N-acetylglucosaminyltransferase, Golgi apparatus | UDP-N-acetyl-alpha-D-glucosamine(2-) + keratan sulfate I biosynthesis, precursor 18 → proton + UDP + keratan sulfate I biosynthesis, precursor 19 | Golgi apparatus | - | (100766691) or (100769077) or (100762253) or (100760456) or (100751193) or (100773213) or (103161689) or (103160327) | -
galactose/N-acetylglucosamine 6-O-sulfotransferase, Golgi apparatus | 3'-Phosphoadenosine 5'-phosphosulfate; (2R,3S,4R,5R)-5-(6-amino-9H-purin-9-yl)-4-hydroxy-2-({[(sulfonatooxy)phosphinato]oxy}methyl)oxolan-3-yl phosphate + keratan sulfate I biosynthesis, precursor 19 → proton + adenosine 3',5'-bismonophosphate(4-) + keratan sulfate I biosynthesis, precursor 20 | Golgi apparatus | - | (100767419) or (100759418) or (100770004) or (100770004) | -
beta-N-acetylglucosaminylglycopeptide beta-1,4-galactosyltransferase, Golgi | UDP-D-galactose(2-) + keratan sulfate I biosynthesis, precursor 20 → proton + UDP + keratan sulfate I biosynthesis, precursor 21 | Golgi apparatus | - | (100689347) or (100689430) or (100689346) or (100689434) | -
N-acetyllactosaminide beta-1,3-N-acetylglucosaminyltransferase, Golgi apparatus | UDP-N-acetyl-alpha-D-glucosamine(2-) + keratan sulfate I biosynthesis, precursor 21 → proton + UDP + keratan sulfate I biosynthesis, precursor 22 | Golgi apparatus | - | (100766691) or (100769077) or (100762253) or (100760456) or (100751193) or (100773213) or (103161689) or (103160327) | -
galactose/N-acetylglucosamine 6-O-sulfotransferase, Golgi apparatus | 3'-Phosphoadenosine 5'-phosphosulfate; (2R,3S,4R,5R)-5-(6-amino-9H-purin-9-yl)-4-hydroxy-2-({[(sulfonatooxy)phosphinato]oxy}methyl)oxolan-3-yl phosphate + keratan sulfate I biosynthesis, precursor 22 → proton + adenosine 3',5'-bismonophosphate(4-) + keratan sulfate I biosynthesis, precursor 23 | Golgi apparatus | - | (100767419) or (100759418) or (100770004) or (100770004) | -
beta-N-acetylglucosaminylglycopeptide beta-1,4-galactosyltransferase, Golgi | UDP-D-galactose(2-) + keratan sulfate I biosynthesis, precursor 23 → proton + UDP + keratan sulfate I biosynthesis, precursor 24 | Golgi apparatus | - | (100689347) or (100689430) or (100689346) or (100689434) | -
N-acetyllactosaminide beta-1,3-N-acetylglucosaminyltransferase, Golgi apparatus | UDP-N-acetyl-alpha-D-glucosamine(2-) + keratan sulfate I biosynthesis, precursor 24 → proton + UDP + keratan sulfate I biosynthesis, precursor 25 | Golgi apparatus | - | (100766691) or (100769077) or (100762253) or (100760456) or (100751193) or (100773213) or (103161689) or (103160327) | -
galactose/N-acetylglucosamine 6-O-sulfotransferase, Golgi apparatus | 3'-Phosphoadenosine 5'-phosphosulfate; (2R,3S,4R,5R)-5-(6-amino-9H-purin-9-yl)-4-hydroxy-2-({[(sulfonatooxy)phosphinato]oxy}methyl)oxolan-3-yl phosphate + keratan sulfate I biosynthesis, precursor 25 → proton + adenosine 3',5'-bismonophosphate(4-) + keratan sulfate I biosynthesis, precursor 26 | Golgi apparatus | - | (100767419) or (100759418) or (100770004) or (100770004) | -
beta-N-acetylglucosaminylglycopeptide beta-1,4-galactosyltransferase, Golgi | UDP-D-galactose(2-) + keratan sulfate I biosynthesis, precursor 26 → proton + UDP + keratan sulfate I biosynthesis, precursor 27 | Golgi apparatus | - | (100689347) or (100689430) or (100689346) or (100689434) | -
N-acetyllactosaminide beta-1,3-N-acetylglucosaminyltransferase, Golgi apparatus | UDP-N-acetyl-alpha-D-glucosamine(2-) + keratan sulfate I biosynthesis, precursor 27 → proton + UDP + keratan sulfate I biosynthesis, precursor 28 | Golgi apparatus | - | (100766691) or (100769077) or (100762253) or (100760456) or (100751193) or (100773213) or (103161689) or (103160327) | -
galactose/N-acetylglucosamine 6-O-sulfotransferase, Golgi apparatus | 3'-Phosphoadenosine 5'-phosphosulfate; (2R,3S,4R,5R)-5-(6-amino-9H-purin-9-yl)-4-hydroxy-2-({[(sulfonatooxy)phosphinato]oxy}methyl)oxolan-3-yl phosphate + keratan sulfate I biosynthesis, precursor 28 → proton + adenosine 3',5'-bismonophosphate(4-) + keratan sulfate I biosynthesis, precursor 29 | Golgi apparatus | - | (100767419) or (100759418) or (100770004) or (100770004) | -
beta-N-acetylglucosaminylglycopeptide beta-1,4-galactosyltransferase, Golgi | UDP-D-galactose(2-) + keratan sulfate I biosynthesis, precursor 29 → proton + UDP + keratan sulfate I biosynthesis, precursor 30 | Golgi apparatus | - | (100689347) or (100689430) or (100689346) or (100689434) | -
N-acetyllactosaminide beta-1,3-N-acetylglucosaminyltransferase, Golgi apparatus | UDP-N-acetyl-alpha-D-glucosamine(2-) + keratan sulfate I biosynthesis, precursor 30 → proton + UDP + keratan sulfate I biosynthesis, precursor 31 | Golgi apparatus | - | (100766691) or (100769077) or (100762253) or (100760456) or (100751193) or (100773213) or (103161689) or (103160327) | -
galactose/N-acetylglucosamine 6-O-sulfotransferase, Golgi apparatus | 3'-Phosphoadenosine 5'-phosphosulfate; (2R,3S,4R,5R)-5-(6-amino-9H-purin-9-yl)-4-hydroxy-2-({[(sulfonatooxy)phosphinato]oxy}methyl)oxolan-3-yl phosphate + keratan sulfate I biosynthesis, precursor 31 → proton + adenosine 3',5'-bismonophosphate(4-) + keratan sulfate I biosynthesis, precursor 32 | Golgi apparatus | - | (100767419) or (100759418) or (100770004) or (100770004) | -
beta-N-acetylglucosaminylglycopeptide beta-1,4-galactosyltransferase, Golgi | UDP-D-galactose(2-) + keratan sulfate I biosynthesis, precursor 32 → proton + UDP + keratan sulfate I biosynthesis, precursor 33 | Golgi apparatus | - | (100689347) or (100689430) or (100689346) or (100689434) | -
N-acetyllactosaminide beta-1,3-N-acetylglucosaminyltransferase, Golgi apparatus | UDP-N-acetyl-alpha-D-glucosamine(2-) + keratan sulfate I biosynthesis, precursor 33 → proton + UDP + keratan sulfate I biosynthesis, precursor 34 | Golgi apparatus | - | (100766691) or (100769077) or (100762253) or (100760456) or (100751193) or (100773213) or (103161689) or (103160327) | -
galactose/N-acetylglucosamine 6-O-sulfotransferase, Golgi apparatus | 3'-Phosphoadenosine 5'-phosphosulfate; (2R,3S,4R,5R)-5-(6-amino-9H-purin-9-yl)-4-hydroxy-2-({[(sulfonatooxy)phosphinato]oxy}methyl)oxolan-3-yl phosphate + keratan sulfate I biosynthesis, precursor 34 → proton + adenosine 3',5'-bismonophosphate(4-) + keratan sulfate I biosynthesis, precursor 35 | Golgi apparatus | - | (100767419) or (100759418) or (100770004) or (100770004) | -
beta-N-acetylglucosaminylglycopeptide beta-1,4-galactosyltransferase, Golgi | UDP-D-galactose(2-) + keratan sulfate I biosynthesis, precursor 35 → proton + UDP + keratan sulfate I biosynthesis, precursor 36 | Golgi apparatus | - | (100689347) or (100689430) or (100689346) or (100689434) | -
galactose/N-acetylglucosamine 6-O-sulfotransferase, Golgi apparatus | 3'-Phosphoadenosine 5'-phosphosulfate; (2R,3S,4R,5R)-5-(6-amino-9H-purin-9-yl)-4-hydroxy-2-({[(sulfonatooxy)phosphinato]oxy}methyl)oxolan-3-yl phosphate + keratan sulfate I biosynthesis, precursor 36 → proton + adenosine 3',5'-bismonophosphate(4-) + keratan sulfate I | Golgi apparatus | - | (100774066) or (100758880) | -

Genes: 100766691, 100769077, 100762253, 100760456, 100751193, 100773213, 103161689, 103160327, 100689440, 100754088, 100767717, 100767419, 100759418, 100770004, 100689347, 100689430, 100689346, 100689434, 100689187, 100774066, 100758880